A KEGG organism pathway
Organism: Streptomyces sp. JH002 (Prokaryotes > Bacteria > Actinomycetota > Streptomyces)
Projected from a reference pathway through KEGG orthologs, so not all of it need apply to this organism.

[Reactions]
- L-Glutamate => L-Glutamyl 5-phosphate. ATP + L-Glutamate <=> ADP + L-Glutamyl 5-phosphate (R00239, EC 2.7.2.11). Catalysed by glutamate 5-kinase: proB (H7827_20910).
- L-Glutamyl 5-phosphate => L-Glutamate 5-semialdehyde. L-Glutamate 5-semialdehyde + Orthophosphate + NADP+ <=> L-Glutamyl 5-phosphate + NADPH + H+ (R03313, EC 1.2.1.41). Catalysed by glutamate-5-semialdehyde dehydrogenase: H7827_20920.

Name of this pathway: Carbapenem biosynthesis - Streptomyces sp. JH002
KEGG pathway strj00332
Class: Metabolism > Biosynthesis of other secondary metabolites
